One subsystem of SRR9274770.asm1 (Gibbons-Lab/2021_microbiome_course_data), a genome-scale metabolic model of an organism or community that the file does not name: 155 reactions and 82 genes.
The model file names no subsystems; reactions are grouped by the subsystem or pathway that their identifiers have in BiGG, VMH, KEGG or MetaCyc, so a group may be only a fragment of its pathway.

1. 2 Phosphoglycolate transport inout via proton symport
   2-Phosphoglycolate [extracellular space] + H+ [extracellular space] ⇌ 2-Phosphoglycolate [cytosol] + H+ [cytosol]

2. 3  AMP transport inout via proton symport
   3 AMP [extracellular space] + H+ [extracellular space] → 3 AMP [cytosol] + H+ [cytosol]

3. 3  CMP transport in via proton symport
   3 CMP [extracellular space] + H+ [extracellular space] → 3 CMP [cytosol] + H+ [cytosol]

4. 3 methylbutanoic acid transport H symport
   3 methylbutanoic acid [cytosol] + H+ [cytosol] ⇌ 3 methylbutanoic acid [extracellular space] + H+ [extracellular space]

5. 3  UMP transport in via proton symport
   3 UMP [extracellular space] + H+ [extracellular space] → 3 UMP [cytosol] + H+ [cytosol]

6. Trans-4-Hydroxy-L-proline transport (transport mechanism unknown - evidence from biolog data)
   Trans 4 Hydroxy L proline [extracellular space] ⇌ Trans 4 Hydroxy L proline [cytosol]

7. Dipeptide transport via ABC system ala-gln
   Ala-Gln [extracellular space] + ATP [cytosol] + H2O [cytosol] → ADP [cytosol] + Ala-Gln [cytosol] + H+ [cytosol] + Phosphate [cytosol]
   Genes: k79_265_74

8. Dipeptide transport via ABC system ala-gly
   L-alanylglycine [extracellular space] + ATP [cytosol] + H2O [cytosol] → ADP [cytosol] + L-alanylglycine [cytosol] + H+ [cytosol] + Phosphate [cytosol]
   Genes: k79_265_74

9. Dipeptide transport via ABC system ala-his
   Ala-His [extracellular space] + ATP [cytosol] + H2O [cytosol] → ADP [cytosol] + Ala-His [cytosol] + H+ [cytosol] + Phosphate [cytosol]
   Genes: k79_265_74

10. Dipeptide transport via ABC system ala-leu
   Ala-Leu [extracellular space] + ATP [cytosol] + H2O [cytosol] → ADP [cytosol] + Ala-Leu [cytosol] + H+ [cytosol] + Phosphate [cytosol]
   Genes: k79_265_74

11. Dipeptide transport via ABC system ala-thr
   Ala-L-Thr-L [extracellular space] + ATP [cytosol] + H2O [cytosol] → ADP [cytosol] + Ala-L-Thr-L [cytosol] + H+ [cytosol] + Phosphate [cytosol]
   Genes: k79_265_74

12. L-alanine transport via ABC system
   L-Alanine [extracellular space] + ATP [cytosol] + H2O [cytosol] → ADP [cytosol] + L-Alanine [cytosol] + H+ [cytosol] + Phosphate [cytosol]
   Genes: k79_101_125 or k79_149_17 or k79_284_11 or k79_35_55

13. L-arabinose transport via proton symport
   L-Arabinose [extracellular space] + H+ [extracellular space] → L-Arabinose [cytosol] + H+ [cytosol]
   Genes: k79_275_8 or k79_31_3

14. L asparagine reversible transport via proton symport
   L-Asparagine [extracellular space] + H+ [extracellular space] → L-Asparagine [cytosol] + H+ [cytosol]
   Genes: k79_45_1

15. L-aspartate transport via ABC system, EC 3.6.3.21
   L-Aspartate [extracellular space] + ATP [cytosol] + H2O [cytosol] → ADP [cytosol] + L-Aspartate [cytosol] + H+ [cytosol] + Phosphate [cytosol]
   Genes: k79_101_125 or k79_149_19 or k79_284_11 or k79_35_55 or k79_92_51

16. L aspartate reversible transport via proton symport
   L-Aspartate [extracellular space] + H+ [extracellular space] → L-Aspartate [cytosol] + H+ [cytosol]
   Genes: k79_45_1

17. Biotin ABC transporter
   ATP [cytosol] + Biotin [extracellular space] + H2O [cytosol] → ADP [cytosol] + Biotin [cytosol] + H+ [cytosol] + Phosphate [cytosol]
   Genes: k79_177_3 and k79_81_80

18. Calcium efflux  via ABC system, EC 3.6.3.8
   ATP [cytosol] + Calcium [cytosol] + H2O [cytosol] → ADP [cytosol] + Calcium [extracellular space] + H+ [cytosol] + Phosphate [cytosol]
   Genes: k79_165_12

19. Cadmium transport out via ABC system, EC 3.6.3.3, 3.6.3.46
   ATP [cytosol] + Cadmium [cytosol] + H2O [cytosol] → ADP [cytosol] + Cadmium [extracellular space] + H+ [cytosol] + Phosphate [cytosol]
   Genes: k79_205_46 or k79_234_89

20. Choline transport via ABC system
   ATP [cytosol] + Choline [extracellular space] + H2O [cytosol] → ADP [cytosol] + Choline [cytosol] + H+ [cytosol] + Phosphate [cytosol]
   Genes: k79_150_10 or (k79_260_5 and k79_27_16)

21. Choline sulfate transport in via ABC system
   ATP [cytosol] + Choline sulfate [extracellular space] + H2O [cytosol] → ADP [cytosol] + Choline sulfate [cytosol] + H+ [cytosol] + Phosphate [cytosol]
   Genes: k79_150_10

22. L-carnitine transport via ABC system
   ATP [cytosol] + L-Carnitine [extracellular space] + H2O [cytosol] → ADP [cytosol] + L-Carnitine [cytosol] + H+ [cytosol] + Phosphate [cytosol]
   Genes: k79_150_10

23. L-cysteine transport via ABC system, EC 3.6.3.21
   ATP [cytosol] + L-Cysteine [extracellular space] + H2O [cytosol] → ADP [cytosol] + L-Cysteine [cytosol] + H+ [cytosol] + Phosphate [cytosol]
   Genes: k79_101_125 or k79_284_11 or k79_35_55 or k79_92_51

24. Major Facilitator(MFS) TCDB:2.A.1.14.6
   Chloride [extracellular space] ⇌ Chloride [cytosol]
   Genes: k79_46_40

25. D-alanine transport via proton symport
   D-Alanine [extracellular space] + H+ [extracellular space] → D-Alanine [cytosol] + H+ [cytosol]
   Genes: k79_274_54

26. Dodecanoate transport via proton symport
   Dodecanoate (n-C12:0) [periplasm] + H+ [periplasm] → Dodecanoate (n-C12:0) [cytosol] + H+ [cytosol]

27. Dipeptide transport via ABC system  ala asp
   Ala L asp L [extracellular space] + ATP [cytosol] + H2O [cytosol] → ADP [cytosol] + Ala L asp L [cytosol] + H+ [cytosol] + Phosphate [cytosol]
   Genes: k79_265_74

28. Dipeptide transport via ABC system  gly glu
   ATP [cytosol] + Gly glu L [extracellular space] + H2O [cytosol] → ADP [cytosol] + Gly glu L [cytosol] + H+ [cytosol] + Phosphate [cytosol]
   Genes: k79_265_74

29. Dipeptide transport via ABC system  met ala
   ATP [cytosol] + H2O [cytosol] + Met L ala L C8H16N2O3S [extracellular space] → ADP [cytosol] + H+ [cytosol] + Met L ala L C8H16N2O3S [cytosol] + Phosphate [cytosol]
   Genes: k79_265_74

30. Dipeptide transport via ABC system  gly asp
   ATP [cytosol] + Gly asp L [extracellular space] + H2O [cytosol] → ADP [cytosol] + Gly asp L [cytosol] + H+ [cytosol] + Phosphate [cytosol]
   Genes: k79_265_74

31. Dipeptide transport via ABC system  gly pro L
   ATP [cytosol] + Gly pro L C7H12N2O3 [extracellular space] + H2O [cytosol] → ADP [cytosol] + Gly pro L C7H12N2O3 [cytosol] + H+ [cytosol] + Phosphate [cytosol]
   Genes: k79_265_74

32. Dipeptide transport via ABC system  cgly
   ATP [cytosol] + Cys Gly [extracellular space] + H2O [cytosol] → ADP [cytosol] + Cys Gly [cytosol] + H+ [cytosol] + Phosphate [cytosol]
   Genes: k79_265_74

33. Dipeptide transport via ABC system  ala glu
   Ala L glu L [extracellular space] + ATP [cytosol] + H2O [cytosol] → ADP [cytosol] + Ala L glu L [cytosol] + H+ [cytosol] + Phosphate [cytosol]
   Genes: k79_265_74

34. Dipeptide transport via ABC system  gly asn
   ATP [cytosol] + Gly asn L [extracellular space] + H2O [cytosol] → ADP [cytosol] + Gly asn L [cytosol] + H+ [cytosol] + Phosphate [cytosol]
   Genes: k79_265_74

35. 5-Deoxy-D-ribose transport by diffusion
   5'-deoxyribose [cytosol] → 5'-deoxyribose [extracellular space]

36. D-serine transport via proton symport
   H+ [extracellular space] + D-Serine [extracellular space] → H+ [cytosol] + D-Serine [cytosol]
   Genes: k79_274_54

37. 1-deoxy-d-xyluose transport
   1-deoxy-D-xylulose [extracellular space] ⇌ 1-deoxy-D-xylulose [periplasm]

38. Iron (II) transport via ABC system
   ATP [cytosol] + Fe2+ [extracellular space] + H2O [cytosol] → ADP [cytosol] + Fe2+ [cytosol] + H+ [cytosol] + Phosphate [cytosol]
   Genes: k79_257_9 or k79_45_5 or k79_48_41 or (k79_48_41 and k79_48_7)

39. Iron (III) transport via ABC system, EC 3.6.3.30
   ATP [cytosol] + Iron (Fe3+) [extracellular space] + H2O [cytosol] → ADP [cytosol] + Iron (Fe3+) [cytosol] + H+ [cytosol] + Phosphate [cytosol]
   Genes: k79_255_9 or k79_284_11 or k79_287_53 or k79_48_41 or k79_48_6 or k79_48_7 or k79_73_1 or (k79_255_9 and k79_284_11) or (k79_255_9 and k79_48_41) or (k79_255_9 and k79_48_6) or (k79_284_11 and k79_48_7) or (k79_48_41 and k79_48_7) or (k79_48_6 and k79_48_7)

40. Iron  III  dicitrate transport via ABC system
   ATP [cytosol] + 2 Citrate [extracellular space] + Iron (Fe3+) [extracellular space] + H2O [cytosol] → ADP [cytosol] + 2 Citrate [cytosol] + Iron (Fe3+) [cytosol] + H+ [cytosol] + Phosphate [cytosol]
   Genes: k79_177_25 or k79_278_17 or k79_48_6 or (k79_177_25 and k79_48_7) or (k79_38_8 and k79_48_42) or (k79_48_6 and k79_48_7)

41. D-fructose transport in via proton symport (periplasm)
   D-Fructose [periplasm] + H+ [periplasm] → D-Fructose [cytosol] + H+ [cytosol]
   Genes: k79_81_4

42. Galactarate transport in via proton symport
   D Galactarate [extracellular space] + H+ [extracellular space] → D Galactarate [cytosol] + H+ [cytosol]

43. D-Galactarate transport (transport mechanism unknown - evidence from biolog data)
   D-Galactarate [extracellular space] ⇌ D-Galactarate [cytosol]

44. Galactitol transport via PEP:Pyr PTS
   Galactitol [extracellular space] + Phosphoenolpyruvate [cytosol] → Galactitol 1-phosphate [cytosol] + Pyruvate [cytosol]
   Genes: k79_105_44

45. D-galacturonate transport via proton symport, reversible
   D-Galacturonate [extracellular space] + H+ [extracellular space] → D-Galacturonate [cytosol] + H+ [cytosol]
   Genes: k79_105_42

46. D galactose transport in via proton symport
   D-Galactose [extracellular space] + H+ [extracellular space] → D-Galactose [cytosol] + H+ [cytosol]
   Genes: k79_275_8 or k79_31_3 or k79_35_39

47. Glucomannan transport via ABC system
   ATP [cytosol] + Glucomannan (n=4 repeat units, glc beta-1,4 man) [extracellular space] + H2O [cytosol] → ADP [cytosol] + Glucomannan (n=4 repeat units, glc beta-1,4 man) [cytosol] + H+ [cytosol] + Phosphate [cytosol]

48. Glucomannan transport via ABC system
   ATP [cytosol] + Glucomannan (n=6 repeat units, glc beta-1,4 man) [extracellular space] + H2O [cytosol] → ADP [cytosol] + Glucomannan (n=6 repeat units, glc beta-1,4 man) [cytosol] + H+ [cytosol] + Phosphate [cytosol]

49. D-glucuronate transport via proton symport, reversible
   D-Glucuronate [extracellular space] + H+ [extracellular space] → D-Glucuronate [cytosol] + H+ [cytosol]
   Genes: k79_105_42

50. L-glutamine transport via ABC system, EC 3.6.3.21
   ATP [cytosol] + L-Glutamine [extracellular space] + H2O [cytosol] → ADP [cytosol] + L-Glutamine [cytosol] + H+ [cytosol] + Phosphate [cytosol]
   Genes: k79_101_125 or k79_149_19 or k79_284_11 or k79_284_71 or k79_35_55 or k79_92_51

51. Glucan transport via ATP transporter
   ATP [cytosol] + Beta-1,3/1,4-glucan (Barley, n=6, Glc beta1->3,4 Glc) [extracellular space] + H2O [cytosol] → ADP [cytosol] + Beta-1,3/1,4-glucan (Barley, n=6, Glc beta1->3,4 Glc) [cytosol] + H+ [cytosol] + Phosphate [cytosol]
   Genes: k79_177_25

52. Glucan transport via ATP transporter
   ATP [cytosol] + Beta-1,3/1,4-glucan (Barley, n=4, Glc beta1->3,4 Glc) [extracellular space] + H2O [cytosol] → ADP [cytosol] + Beta-1,3/1,4-glucan (Barley, n=4, Glc beta1->3,4 Glc) [cytosol] + H+ [cytosol] + Phosphate [cytosol]
   Genes: k79_177_25

53. L-glutamate transport via ABC system, EC 3.6.3.21
   ATP [cytosol] + L-Glutamate [extracellular space] + H2O [cytosol] → ADP [cytosol] + L-Glutamate [cytosol] + H+ [cytosol] + Phosphate [cytosol]
   Genes: k79_101_125 or k79_149_19 or k79_284_11 or k79_284_71 or k79_35_55 or k79_92_51

54. Glycine betaine transport via ABC system
   ATP [cytosol] + Glycine betaine [extracellular space] + H2O [cytosol] → ADP [cytosol] + Glycine betaine [cytosol] + H+ [cytosol] + Phosphate [cytosol]
   Genes: k79_149_19 or k79_150_10 or k79_284_11 or (k79_260_5 and k79_27_16)

55. Gly-Cys ABC transporters
   ATP [cytosol] + Gly-Cys [extracellular space] + H2O [cytosol] → ADP [cytosol] + Gly-Cys [cytosol] + Phosphate [cytosol]
   Genes: k79_265_74

56. Dipeptide transport via ABC system gly-gln
   ATP [cytosol] + Gly-Gln [extracellular space] + H2O [cytosol] → ADP [cytosol] + Gly-Gln [cytosol] + H+ [cytosol] + Phosphate [cytosol]
   Genes: k79_265_74

57. Tripeptide transport
   ATP [cytosol] + Glycine-glycine-glutamine tripeptide [extracellular space] + H2O [cytosol] → ADP [cytosol] + Glycine-glycine-glutamine tripeptide [cytosol] + H+ [cytosol] + Phosphate [cytosol]
   Genes: k79_265_74

58. Gly-Leu ABC transporters
   ATP [cytosol] + Gly-Leu [extracellular space] + H2O [cytosol] → ADP [cytosol] + Gly-Leu [cytosol] + Phosphate [cytosol]
   Genes: k79_265_74

59. Dipeptide transport via ABC system gly-met
   ATP [cytosol] + Gly-Met [extracellular space] + H2O [cytosol] → ADP [cytosol] + Gly-Met [cytosol] + H+ [cytosol] + Phosphate [cytosol]
   Genes: k79_265_74

60. Gly-Phe ABC transporters
   ATP [cytosol] + Gly-Phe [extracellular space] + H2O [cytosol] → ADP [cytosol] + Gly-Phe [cytosol] + Phosphate [cytosol]
   Genes: k79_265_74

61. Gly-Try ABC transporters
   ATP [cytosol] + Gly-Tyr [extracellular space] + H2O [cytosol] → ADP [cytosol] + Gly-Tyr [cytosol] + Phosphate [cytosol]
   Genes: k79_265_74

62. Glycine transport via ABC system
   ATP [cytosol] + Glycine [periplasm] + H2O [cytosol] → ADP [cytosol] + Glycine [cytosol] + H+ [cytosol] + Phosphate [cytosol]
   Genes: k79_149_17 or k79_92_51

63. Glutathione transport
   ATP [cytosol] + Reduced glutathione [extracellular space] + H2O [cytosol] → ADP [cytosol] + Reduced glutathione [cytosol] + H+ [cytosol] + Phosphate [cytosol]
   Genes: k79_92_51

64. H2s transport (diffusion)
   Hydrogen sulfide [cytosol] ⇌ Hydrogen sulfide [extracellular space]
   Genes: none (spontaneous)

65. Bicarbonate transport via ABC
   ATP [cytosol] + H2O [cytosol] + Bicarbonate [extracellular space] → ADP [cytosol] + H+ [cytosol] + Bicarbonate [cytosol] + Phosphate [cytosol]
   Genes: k79_274_23

66. Heme transport via ABC system, EC 3.6.3.41
   ATP [cytosol] + H2O [cytosol] + Protoheme [extracellular space] → ADP [cytosol] + H+ [cytosol] + Protoheme [cytosol] + Phosphate [cytosol]
   Genes: k79_48_7

67. L-histidine transport via ABC system, EC 3.6.3.21
   ATP [cytosol] + H2O [cytosol] + L-Histidine [extracellular space] → ADP [cytosol] + H+ [cytosol] + L-Histidine [cytosol] + Phosphate [cytosol]
   Genes: k79_101_125 or k79_149_19 or k79_284_11 or k79_35_55

68. Hydroxymethl pyrimidine phosphate ABC transport
   4-Amino-5-hydroxymethyl-2-methylpyrimidine [extracellular space] + ATP [cytosol] + H2O [cytosol] → 4-Amino-5-hydroxymethyl-2-methylpyrimidine [cytosol] + ADP [cytosol] + H+ [cytosol] + Phosphate [cytosol]
   Genes: k79_251_30 or k79_277_79

69. Na+/succinate symporter
   Sodium [extracellular space] + Succinate [extracellular space] → Sodium [cytosol] + Succinate [cytosol]
   Genes: k79_234_157

70. L-isoleucine transport via ABC system
   ATP [cytosol] + H2O [cytosol] + L-Isoleucine [extracellular space] → ADP [cytosol] + H+ [cytosol] + L-Isoleucine [cytosol] + Phosphate [cytosol]
   Genes: k79_101_125 or k79_149_17 or k79_284_11 or k79_35_55

71. Inositol transport in via ABC transport
   ATP [cytosol] + H2O [cytosol] + Myo-Inositol [extracellular space] → ADP [cytosol] + H+ [cytosol] + Myo-Inositol [cytosol] + Phosphate [cytosol]
   Genes: k79_150_10

72. Inositol transport in via proton symport
   H+ [extracellular space] + Myo-Inositol [extracellular space] → H+ [cytosol] + Myo-Inositol [cytosol]
   Genes: k79_267_28

73. Lactose transport via ABC system (import)
   ATP [cytosol] + H2O [cytosol] + Lactose [extracellular space] → ADP [cytosol] + H+ [cytosol] + Lactose [cytosol] + Phosphate [cytosol]
   Genes: k79_177_25

74. Cysteate transport via ABC system
   L-Cysteate [extracellular space] + ATP [cytosol] + H2O [cytosol] → L-Cysteate [cytosol] + ADP [cytosol] + H+ [cytosol] + Phosphate [cytosol]
   Genes: k79_177_3

75. L-leucine transport via ABC system
   ATP [cytosol] + H2O [cytosol] + L-Leucine [extracellular space] → ADP [cytosol] + H+ [cytosol] + L-Leucine [cytosol] + Phosphate [cytosol]
   Genes: k79_101_125 or k79_149_17 or k79_284_11 or k79_35_55

76. L leucine reversible transport via proton symport
   H+ [extracellular space] + L-Leucine [extracellular space] → H+ [cytosol] + L-Leucine [cytosol]
   Genes: k79_205_55

77. Laminoribiose transport via ABC-transporter
   ATP [cytosol] + H2O [cytosol] + Laminaribiose [extracellular space] → ADP [cytosol] + H+ [cytosol] + Laminaribiose [cytosol] + Phosphate [cytosol]

78. Tripeptide transport
   ATP [cytosol] + H2O [cytosol] + Lysine-glutamine-glycine tripeptide [extracellular space] → ADP [cytosol] + H+ [cytosol] + Lysine-glutamine-glycine tripeptide [cytosol] + Phosphate [cytosol]
   Genes: k79_265_74

79. Maltose transport via ABC system, EC 3.6.3.19
   ATP [cytosol] + H2O [cytosol] + Maltose [extracellular space] → ADP [cytosol] + H+ [cytosol] + Maltose [cytosol] + Phosphate [cytosol]
   Genes: k79_73_2

80. D-Malate transport (transport mechanism unknown - evidence from biolog data)
   D-Malate [extracellular space] ⇌ D-Malate [cytosol]

81. Malate HNa lactate antiporter
   2 H+ [extracellular space] + L-Lactate [cytosol] + L-Malate [extracellular space] + Sodium [cytosol] → 2 H+ [cytosol] + L-Lactate [extracellular space] + L-Malate [cytosol] + Sodium [extracellular space]
   Genes: k79_274_99

82. L malate reversible transport via proton symport
   H+ [extracellular space] + L-Malate [extracellular space] → H+ [cytosol] + L-Malate [cytosol]
   Genes: k79_45_1

83. Namalate symporter
   L-Malate [extracellular space] + Sodium [extracellular space] → L-Malate [cytosol] + Sodium [cytosol]
   Genes: k79_234_157

84. Mannotetraose transport via ABC transporter
   ATP [cytosol] + H2O [cytosol] + Mannotetraose [extracellular space] → ADP [cytosol] + H+ [cytosol] + Mannotetraose [cytosol] + Phosphate [cytosol]

85. L-Methionine S-oxide transport via ABC system
   ATP [cytosol] + H2O [cytosol] + L-Methionine Sulfoxide [extracellular space] → ADP [cytosol] + H+ [cytosol] + L-Methionine Sulfoxide [cytosol] + Phosphate [cytosol]
   Genes: k79_73_3

86. L-Methionine R-oxide transport via ABC system
   ATP [cytosol] + H2O [cytosol] + L-methionine-R-sulfoxide [extracellular space] → ADP [cytosol] + H+ [cytosol] + L-methionine-R-sulfoxide [cytosol] + Phosphate [cytosol]
   Genes: k79_73_3

87. L methionine R oxide transport via ABC system
   ATP [cytosol] + H2O [cytosol] + L methionine R oxide [extracellular space] → ADP [cytosol] + H+ [cytosol] + L methionine R oxide [cytosol] + Phosphate [cytosol]
   Genes: k79_92_51 or (k79_73_2 and k79_83_22)

88. L methionine S oxide transport via ABC system
   ATP [cytosol] + H2O [cytosol] + L Methionine S oxide [extracellular space] → ADP [cytosol] + H+ [cytosol] + L Methionine S oxide [cytosol] + Phosphate [cytosol]
   Genes: k79_92_51 or (k79_73_2 and k79_83_22)

89. L-methionine transport via ABC system
   ATP [cytosol] + H2O [cytosol] + L-Methionine [extracellular space] → ADP [cytosol] + H+ [cytosol] + L-Methionine [cytosol] + Phosphate [cytosol]
   Genes: k79_101_125 or k79_260_5 or k79_284_11 or k79_35_55 or k79_73_13 or k79_92_51 or (k79_73_13 and k79_73_3) or (k79_73_2 and k79_83_22)

90. Na+/fumarate symporter
   Fumarate [extracellular space] + Sodium [extracellular space] → Fumarate [cytosol] + Sodium [cytosol]
   Genes: k79_234_157

91. Methanesulfonate transport via ABC system
   ATP [cytosol] + H2O [cytosol] + Methanesulfonate [extracellular space] → ADP [cytosol] + H+ [cytosol] + Methanesulfonate [cytosol] + Phosphate [cytosol]
   Genes: k79_177_3

92. NADH: quinone oxidoreductas, NQR-type
   4 H+ [cytosol] + Sodium [cytosol] + NADH [cytosol] + Ubiquinone-8 [cytosol] → 3 H+ [periplasm] + Sodium [periplasm] + NAD+ [cytosol] + Ubiquinol-8 [cytosol]
   Genes: k79_200_10 and k79_200_11 and k79_200_12 and k79_200_14

93. Potassium/sodium symport system (periplasm)
   Potassium [periplasm] + Sodium [periplasm] → Potassium [cytosol] + Sodium [cytosol]
   Genes: k79_255_19

94. NAKtr
   Potassium [cytosol] + Sodium [extracellular space] → Potassium [extracellular space] + Sodium [cytosol]
   Genes: k79_76_5

95. Potassium ABC transporter, EC 3.6.3.10, 3.6.3.12
   ATP [cytosol] + H2O [cytosol] + Potassium [extracellular space] → ADP [cytosol] + H+ [cytosol] + Potassium [cytosol] + Phosphate [cytosol]
   Genes: k79_277_3 or k79_91_10 or k79_91_9 or (k79_91_10 and k79_91_9) or (k79_91_10 and k79_91_8 and k79_91_9)

96. Sodium proton antiporter (H:NA is 2)
   2 H+ [extracellular space] + Sodium [cytosol] → 2 H+ [cytosol] + Sodium [extracellular space]
   Genes: k79_101_123 or k79_105_24 or (k79_101_123 and k79_274_99)

97. Ammonia ireversible transport (periplasm)
   H+ [periplasm] + Ammonium [periplasm] → H+ [cytosol] + Ammonium [cytosol]
   Genes: k79_168_26

98. Octadecenoate transport via proton symport
   H+ [periplasm] + Octadecenoate (n-C18:1) [periplasm] → H+ [cytosol] + Octadecenoate (n-C18:1) [cytosol]

99. OXAt_1
   Oxalate [extracellular space] ⇌ Oxalate [cytosol]

100. PIMEtr
   Pimelate [extracellular space] → Pimelate [cytosol]

101. Phosphate transport via ABC system, EC 3.6.3.27
   ATP [cytosol] + H2O [cytosol] + Phosphate [extracellular space] → ADP [cytosol] + H+ [cytosol] + 2 Phosphate [cytosol]
   Genes: k79_34_13 or k79_34_14 or k79_34_15 or k79_73_34 or (k79_34_13 and k79_34_14) or (k79_34_13 and k79_34_15) or (k79_34_13 and k79_34_14 and k79_34_15) or (k79_34_13 and k79_34_14 and k79_34_16) or (k79_34_13 and k79_34_15 and k79_34_16) or (k79_34_13 and k79_34_14 and k79_34_15 and k79_34_16)

102. Phosphate transport in/out via three Na+ symporter
   3 Sodium [extracellular space] + Phosphate [extracellular space] → 3 Sodium [cytosol] + Phosphate [cytosol]
   Genes: k79_165_15

103. Inorganic diphosphatase (sodium translocation)
   H2O [cytosol] + Sodium [cytosol] + Diphosphate [cytosol] → H+ [cytosol] + Sodium [extracellular space] + 2 Phosphate [cytosol]
   Genes: k79_39_11

104. Propanoyl phosphate transport (transport mechanism unknown - evidence from biolog data)
   Propanoyl phosphate [extracellular space] ⇌ Propanoyl phosphate [cytosol]

105. Diphosphate transport in via ABC system
   ATP [cytosol] + H2O [cytosol] + Diphosphate [extracellular space] → ADP [cytosol] + H+ [cytosol] + Phosphate [cytosol] + Diphosphate [cytosol]
   Genes: k79_34_13 and k79_34_15 and k79_34_16

106. Diphosphate transporter,
   H+ [extracellular space] + Diphosphate [extracellular space] → H+ [cytosol] + Diphosphate [cytosol]
   Genes: k79_73_34

107. L-proline transport via ABC system
   ATP [cytosol] + H2O [cytosol] + L-Proline [extracellular space] → ADP [cytosol] + H+ [cytosol] + Phosphate [cytosol] + L-Proline [cytosol]
   Genes: k79_101_125 or k79_149_19 or k79_284_11 or k79_35_55

108. Putrescine transport via ABC system, EC 3.6.3.31
   ATP [cytosol] + H2O [cytosol] + Putrescine [extracellular space] → ADP [cytosol] + H+ [cytosol] + Phosphate [cytosol] + Putrescine [cytosol]
   Genes: k79_73_1 or (k79_73_1 and k79_73_2) or (k79_73_1 and k79_73_2 and k79_73_3) or (k79_73_1 and k79_73_3 and k79_73_4) or (k79_73_1 and k79_73_2 and k79_73_3 and k79_73_4)

109. Raffinose transport in via proton symport
   H+ [extracellular space] + Raffinose [extracellular space] → H+ [cytosol] + Raffinose [cytosol]

110. Riboflavin transport in via proton symport
   H+ [extracellular space] + Riboflavin C17H20N4O6 [extracellular space] → H+ [cytosol] + Riboflavin C17H20N4O6 [cytosol]
   Genes: k79_177_3 and k79_81_80

111. SALCt
   Salicylate [extracellular space] ⇌ Salicylate [cytosol]

112. Tripeptide transport
   ATP [cytosol] + H2O [cytosol] + Serine-glutamine-glycine tripeptide [extracellular space] → ADP [cytosol] + H+ [cytosol] + Phosphate [cytosol] + Serine-glutamine-glycine tripeptide [cytosol]
   Genes: k79_265_74

113. L-serine transport via ABC system (periplasm)
   ATP [cytosol] + H2O [cytosol] + L-Serine [periplasm] → ADP [cytosol] + H+ [cytosol] + Phosphate [cytosol] + L-Serine [cytosol]
   Genes: k79_149_17

114. SKMt2
   H+ [extracellular space] + Shikimate [extracellular space] → H+ [cytosol] + Shikimate [cytosol]

115. Siderophore Mediated Iron Acquisition: Staphyloferrin A transport via ABC
   ATP [cytosol] + H2O [cytosol] + Iron bound extracellular staphyloferrin B [extracellular space] → ADP [cytosol] + Fe2+ [cytosol] + H+ [cytosol] + Phosphate [cytosol] + Staphyloferrin B [cytosol]
   Genes: k79_48_41

116. STFRNBt
   Staphyloferrin B [cytosol] → Staphyloferrin B [extracellular space]

117. Siderophore Mediated Iron Acquisition: Staphyloferrin B transport via ABC
   ATP [cytosol] + H2O [cytosol] + Iron bound extracellular staphyloferrin A [extracellular space] → ADP [cytosol] + Fe2+ [cytosol] + H+ [cytosol] + Phosphate [cytosol] + Staphyloferrin A [cytosol]
   Genes: k79_48_41 and k79_48_7

118. Siderophore Mediated Iron Acquisition: Staphyloferrin A export
   ATP [cytosol] + H2O [cytosol] + Staphyloferrin A [cytosol] → ADP [cytosol] + H+ [cytosol] + Phosphate [cytosol] + Staphyloferrin A [extracellular space]
   Genes: k79_48_41

119. Sulfate transport in via proton symport
   H+ [extracellular space] + Sulfate [extracellular space] → H+ [cytosol] + Sulfate [cytosol]
   Genes: k79_95_45

120. Spermidine transport via ABC system, EC 3.6.3.31
   ATP [cytosol] + H2O [cytosol] + Spermidine [extracellular space] → ADP [cytosol] + H+ [cytosol] + Phosphate [cytosol] + Spermidine [cytosol]
   Genes: k79_73_1 or k79_73_3 or (k79_73_1 and k79_73_2) or (k79_73_1 and k79_73_2 and k79_73_3) or (k79_73_1 and k79_73_3 and k79_73_4) or (k79_73_1 and k79_73_2 and k79_73_3 and k79_73_4)

121. Sulfate transport via ABC system, EC 3.6.3.25
   ATP [cytosol] + H2O [cytosol] + Sulfate [extracellular space] → ADP [cytosol] + H+ [cytosol] + Phosphate [cytosol] + Sulfate [cytosol]
   Genes: k79_149_19 or k79_44_26 or k79_95_45

122. Sulfur diffusion
   Sulfur [extracellular space] ⇌ Sulfur [cytosol]
   Genes: none (spontaneous)

123. D-tartrate transport (transport mechanism unknown - evidence from biolog data)
   D-tartrate [extracellular space] ⇌ D-tartrate [cytosol]

124. Taurine transport via ABC system, EC 3.6.3.36
   ATP [cytosol] + H2O [cytosol] + Taurine [extracellular space] → ADP [cytosol] + H+ [cytosol] + Phosphate [cytosol] + Taurine [cytosol]
   Genes: k79_177_3

125. Thiamine transport via ABC system
   ATP [cytosol] + H2O [cytosol] + Thiamin [extracellular space] → ADP [cytosol] + H+ [cytosol] + Phosphate [cytosol] + Thiamin [cytosol]
   Genes: k79_251_30 or k79_277_79

126. L threonine reversible transport via proton symport
   H+ [extracellular space] + L-Threonine [extracellular space] → H+ [cytosol] + L-Threonine [cytosol]
   Genes: k79_72_43

127. Thiosulfate transport via ABC system, EC 3.6.3.25
   ATP [cytosol] + H2O [cytosol] + Thiosulfate [extracellular space] → ADP [cytosol] + H+ [cytosol] + Phosphate [cytosol] + Thiosulfate [cytosol]
   Genes: k79_44_26

128. L-valine transport via ABC system
   ATP [cytosol] + H2O [cytosol] + L-Valine [extracellular space] → ADP [cytosol] + H+ [cytosol] + Phosphate [cytosol] + L-Valine [cytosol]
   Genes: k79_101_125 or k79_149_17 or k79_284_11 or k79_35_55

129. L valine reversible transport via proton symport
   H+ [extracellular space] + L-Valine [extracellular space] → H+ [cytosol] + L-Valine [cytosol]
   Genes: k79_205_55

130. Xylotriose ABC transport
   ATP [cytosol] + H2O [cytosol] + Xylotriose [extracellular space] → ADP [cytosol] + H+ [cytosol] + Phosphate [cytosol] + Xylotriose [cytosol]
   Genes: k79_177_25 and k79_277_79

131. Oligo-xylan ABC transport
   ATP [cytosol] + H2O [cytosol] + Xylan (4 backbone units, 1 glcur side chain) [extracellular space] → ADP [cytosol] + H+ [cytosol] + Phosphate [cytosol] + Xylan (4 backbone units, 1 glcur side chain) [cytosol]
   Genes: k79_177_25 and k79_277_79

132. Xylobiose ABC transport
   ATP [cytosol] + H2O [cytosol] + Xylobiose [extracellular space] → ADP [cytosol] + H+ [cytosol] + Phosphate [cytosol] + Xylobiose [cytosol]
   Genes: k79_177_25 and k79_277_79

133. D-xylose transport via ABC system
   ATP [cytosol] + H2O [cytosol] + D-Xylose [extracellular space] → ADP [cytosol] + H+ [cytosol] + Phosphate [cytosol] + D-Xylose [cytosol]
   Genes: k79_27_16 or (k79_177_25 and k79_277_79)

134. D-xylose transport in via proton symport
   H+ [extracellular space] + D-Xylose [extracellular space] → H+ [cytosol] + D-Xylose [cytosol]
   Genes: k79_267_28 or k79_275_8

135. Zinc transport via ABC system, EC 3.6.3.5
   ATP [cytosol] + H2O [cytosol] + Zinc [extracellular space] → ADP [cytosol] + H+ [cytosol] + Phosphate [cytosol] + Zinc [cytosol]
   Genes: k79_234_89 or k79_38_8 or k79_38_9 or (k79_205_21 and k79_38_8)

136. Facilitated diffusion
   Folate [extracellular space] → Folate [cytosol]
   Genes: k79_177_3 and k79_81_80

137. Acetoin transport via ABC system
   R Acetoin [extracellular space] + ATP [cytosol] + H2O [cytosol] → R Acetoin [cytosol] + ADP [cytosol] + H+ [cytosol] + Phosphate [cytosol]
   Genes: k79_83_22 or (k79_284_71 and k79_45_5)

138. Acetoin efflux  via ABC system
   R Acetoin [cytosol] + ATP [cytosol] + H2O [cytosol] → R Acetoin [extracellular space] + ADP [cytosol] + H+ [cytosol] + Phosphate [cytosol]
   Genes: k79_284_71 and k79_45_5

139. Cobalt (Co+2) transport via diffusion (extracellular to cytoplasm)
   Co2+ [cytosol] ⇌ Co2+ [extracellular space]
   Genes: k79_181_9 or k79_38_20

140. Cobalt transport via ABC system
   ATP [cytosol] + Co2+ [extracellular space] + H2O [cytosol] → ADP [cytosol] + Co2+ [cytosol] + H+ [cytosol] + Phosphate [cytosol]
   Genes: k79_287_53

141. Copper transport via ABC system, EC 3.6.3.4
   ATP [cytosol] + Copper [extracellular space] + H2O [cytosol] → ADP [cytosol] + Copper [cytosol] + H+ [cytosol] + Phosphate [cytosol]
   Genes: k79_205_46

142. Copper export via ATPase, EC 3.6.3.4
   ATP [cytosol] + Copper [cytosol] + H2O [cytosol] → ADP [cytosol] + Copper [extracellular space] + H+ [cytosol] + Phosphate [cytosol]
   Genes: k79_205_46

143. D-methionine transport via ABC system
   ATP [cytosol] + H2O [cytosol] + D-Methionine [extracellular space] → ADP [cytosol] + H+ [cytosol] + D-Methionine [cytosol] + Phosphate [cytosol]
   Genes: k79_101_125 or k79_260_5 or k79_73_13 or k79_73_3 or k79_92_51 or (k79_73_2 and k79_83_22)

144. Methionine antiporter
   H+ [extracellular space] + D-Methionine [cytosol] → H+ [cytosol] + D-Methionine [extracellular space]
   Genes: k79_72_36

145. Magnesium transport via ABC system, EC 3.6.3.2
   ATP [cytosol] + H2O [cytosol] + Magnesium [extracellular space] → ADP [cytosol] + H+ [cytosol] + Magnesium [cytosol] + Phosphate [cytosol]
   Genes: k79_181_9

146. Magnesium transport in/out via permease (no H+)
   Magnesium [cytosol] ⇌ Magnesium [extracellular space]
   Genes: k79_105_5 or k79_181_9 or k79_274_59 or k79_38_20

147. Manganese transport via ABC system, EC 3.6.3.35
   ATP [cytosol] + H2O [cytosol] + Manganese [extracellular space] → ADP [cytosol] + H+ [cytosol] + Manganese [cytosol] + Phosphate [cytosol]
   Genes: k79_251_30 or k79_38_8 or (k79_205_21 and k79_38_8)

148. Mn2t
   2 H+ [extracellular space] + Manganese [cytosol] → 2 H+ [cytosol] + Manganese [extracellular space]
   Genes: k79_264_1

149. Manganese transport in via proton symport
   H+ [extracellular space] + Manganese [extracellular space] → H+ [cytosol] + Manganese [cytosol]
   Genes: k79_264_1

150. Molybdate transport via ABC system, EC 3.6.3.29
   ATP [cytosol] + H2O [cytosol] + Molybdate [extracellular space] → ADP [cytosol] + H+ [cytosol] + Molybdate [cytosol] + Phosphate [cytosol]
   Genes: k79_287_53 or k79_73_2

151. T06232b, EC 3.6.3.29
   ATP [cytosol] + H2O [cytosol] + Molybdate [cytosol] → ADP [cytosol] + H+ [cytosol] + Molybdate [extracellular space] + Phosphate [cytosol]
   Genes: k79_287_53

152. Nickel transport via ABC system, EC 3.6.3.24
   ATP [cytosol] + H2O [cytosol] + Nickel [extracellular space] → ADP [cytosol] + H+ [cytosol] + Nickel [cytosol] + Phosphate [cytosol]
   Genes: k79_92_51

153. Nickel transport in/out via permease(noH+)
   Nickel [cytosol] ⇌ Nickel [extracellular space]

154. D-ribose transport via ABC system, EC 3.6.3.17
   ATP [cytosol] + H2O [cytosol] + D-Ribose [extracellular space] → ADP [cytosol] + H+ [cytosol] + Phosphate [cytosol] + D-Ribose [cytosol]
   Genes: k79_27_16 or k79_39_16 or (k79_39_16 and k79_85_2)

155. D ribose transport out via ABC system
   ATP [cytosol] + H2O [cytosol] + D-Ribose [cytosol] → ADP [cytosol] + H+ [cytosol] + Phosphate [cytosol] + D-Ribose [extracellular space]
   Genes: k79_39_16 and k79_85_2

Genes: k79_83_22, k79_284_71, k79_45_5, k79_265_74, k79_101_125, k79_149_17, k79_284_11, k79_35_55, k79_275_8, k79_31_3, k79_45_1, k79_149_19, k79_92_51, k79_177_3, k79_81_80, k79_165_12, k79_205_46, k79_234_89, k79_150_10, k79_260_5, k79_27_16, k79_181_9, k79_38_20, k79_287_53, k79_46_40, k79_274_54, k79_257_9, k79_48_41, k79_48_7, k79_255_9, k79_48_6, k79_73_1, k79_177_25, k79_278_17, k79_38_8, k79_48_42, k79_81_4, k79_105_44, k79_105_42, k79_35_39, k79_274_23, k79_251_30, k79_277_79, k79_234_157, k79_267_28, k79_277_3, k79_91_10, k79_91_9, k79_91_8, k79_205_55, k79_73_2, k79_274_99, k79_73_13, k79_73_3, k79_72_36, k79_105_5, k79_274_59, k79_205_21, k79_264_1, k79_200_10, k79_200_11, k79_200_12, k79_200_14, k79_255_19, k79_76_5, k79_101_123, k79_105_24, k79_168_26, k79_34_13, k79_34_14, k79_34_15, k79_73_34, k79_34_16, k79_165_15, k79_39_11, k79_73_4, k79_39_16, k79_85_2, k79_95_45, k79_44_26, k79_72_43, k79_38_9

Subsystem: Transport